Glycerophospholipid metabolism in Escherichia coli O104:H4 str. 2009EL-2050 (genome 1134782.3)
Subsystem of BiGGr 1134782_3, a genome-scale metabolic model of Escherichia coli O104:H4 str. 2009EL-2050 (genome 1134782.3). It holds 39 reactions and 11 genes.
The model file names no subsystems; reactions are grouped by the subsystem or pathway that their identifiers have in BiGG, VMH, KEGG or MetaCyc, so a group may be only a fragment of its pathway.

reaction | equation | compartment | EC | gene rule | PMID
Glycerophosphodiester phosphodiesterase (Glycerophosphocholine) | choline alfoscerate + H2O => choline + sn-glycerol 3-phosphate(2-) + hydron | cytosol | 3.1.4.2, 3.1.4.46 | DHOJBIPI_00362 | -
CDP-diacylglycerol synthetase (n-C16:0) | CTP(4-) + hydron + 1,2-dihexadecanoyl-sn-glycerol-3-phosphate(2-) => CDP-dipalmitoyl-sn-glycerol(2-) + diphosphate(3-) | cytosol | 2.7.7.41 | DHOJBIPI_04125 | -
CDP-Diacylglycerol pyrophostatase (n-C16:0) | CDP-dipalmitoyl-sn-glycerol(2-) + H2O => cytidine 5'-monophosphate(2-) + 2 hydron + 1,2-dihexadecanoyl-sn-glycerol-3-phosphate(2-) | cytosol | 3.6.1.26 | DHOJBIPI_04851 | -
aldose reductase (acetol) | hydroxyacetone + hydron + NADH(2-) => (R)-propane-1,2-diol + NAD(1-) | cytosol | - | DHOJBIPI_04819 | -
Phosphatidate phosphatase (n-C16:0) | H2O + 1,2-dihexadecanoyl-sn-glycerol-3-phosphate(2-) => 1,2-dipalmitoyl-sn-glycerol + phosphate | cytosol | 3.1.3.4 | DHOJBIPI_02779 | -
diacylglycerol kinase (n-C16:0) | 1,2-dipalmitoyl-sn-glycerol + ATP(4-) => ADP(3-) + hydron + 1,2-dihexadecanoyl-sn-glycerol-3-phosphate(2-) | cytosol | 2.7.1.107 | DHOJBIPI_04715 | -
Glycerophosphodiester phosphodiesterase (Glycerophosphoinositol) | 1-(sn-glycero-3-O-phosphonato)-1D-myo-inositol + H2O => sn-glycerol 3-phosphate(2-) + hydron + myo-inositol | cytosol | 3.1.4.44 | DHOJBIPI_00362 | -
Glycerophosphodiester phosphodiesterase (Glycerophosphocholine) | choline alfoscerate + H2O => choline + sn-glycerol 3-phosphate(2-) + hydron | periplasm | 3.1.4.2, 3.1.4.46 | DHOJBIPI_01649 | -
Glycerophosphodiester phosphodiesterase (Glycerophosphoinositol) | 1-(sn-glycero-3-O-phosphonato)-1D-myo-inositol + H2O => sn-glycerol 3-phosphate(2-) + hydron + myo-inositol | periplasm | 3.1.4.44 | DHOJBIPI_01649 | -
Glycerophosphodiester phosphodiesterase (Glycerophosphoserine) | sn-glycero-3-phosphoserine(1-) + H2O => sn-glycerol 3-phosphate(2-) + hydron + L-serine | periplasm | 3.1.4.46 | DHOJBIPI_01649 | -
Glycerophosphodiester phosphodiesterase (Glycerophosphoglycerol) | sn-glycero-3-phosphoglycerol(1-) + H2O => sn-glycerol 3-phosphate(2-) + glycerol + hydron | cytosol | 3.1.4.46 | DHOJBIPI_00362 | -
Lysophospholipase L2 (2-acylglycerophosphoethanolamine, n-C14:0) | PE(0:0/14:0) + H2O => glycerophosphatidylethanolamine + hydron + tetradecanoate | cytosol | - | DHOJBIPI_04946 | -
Glycerophosphodiester phosphodiesterase (Glycerophosphoethanolamine) | glycerophosphatidylethanolamine + H2O => ethanolaminium(1+) + sn-glycerol 3-phosphate(2-) + hydron | cytosol | 3.1.4.2, 3.1.4.46 | DHOJBIPI_00362 | -
Phospholipase A1 (phosphatidylethanolamine, n-C16:0) (periplasm) | H2O + 1,2-dihexadecanoyl-sn-glycero-3-phosphoethanolamine zwitterion => 2-hexadecanoyl-sn-glycero-3-phosphoethanolamine zwitterion + hydron + hexadecanoate | periplasm | 3.1.1.32 | DHOJBIPI_04950 | -
Lysophospholipase L2 (2-acylglycerophosphoethanolamine, n-C18:0) | 2-octadecanoyl-sn-glycero-3-phosphoethanolamine + H2O => glycerophosphatidylethanolamine + hydron + octadecanoate | cytosol | 3.1.1.5 | DHOJBIPI_04946 | -
2-acyl-glycerophospho-ethanolamine acyltransferase (n-C18:0) | 2-octadecanoyl-sn-glycero-3-phosphoethanolamine + ATP(4-) + octadecanoate => adenosine 5'-monophosphate(2-) + 1,2-distearoylphosphatidylethanolamine zwitterion + diphosphate(3-) | cytosol | 2.3.1.40 | DHOJBIPI_01067 | -
Phospholipase A1 (phosphatidylethanolamine, n-C18:0) (periplasm) | H2O + 1,2-distearoylphosphatidylethanolamine zwitterion => 2-octadecanoyl-sn-glycero-3-phosphoethanolamine + hydron + octadecanoate | periplasm | 3.1.1.32 | DHOJBIPI_04950 | -
Phosphatidate phosphatase (periplasmic, n-C14:0) | H2O + 1,2-dimyrsitoylphosphatidate(2-) => 1,2 ditetradecanoylglycerol + phosphate | periplasm | - | DHOJBIPI_02779 | -
Phosphatidate phosphatase (periplasmic, n-C16:0) | H2O + 1,2-dihexadecanoyl-sn-glycerol-3-phosphate(2-) => 1,2-dipalmitoyl-sn-glycerol + phosphate | periplasm | 3.1.3.4 | DHOJBIPI_02779 | -
Glycerophosphodiester phosphodiesterase (Glycerophosphoserine) | sn-glycero-3-phosphoserine(1-) + H2O => sn-glycerol 3-phosphate(2-) + hydron + L-serine | cytosol | 3.1.4.46 | DHOJBIPI_00362 | -
Lysophospholipase L1 (2-acylglycerophosphoglycerol, n-C18:0) (periplasm) | 1-octadecanoyl-sn-glycero-3-phospho-(1'-sn-glycerol)(1-) + H2O => sn-glycero-3-phosphoglycerol(1-) + hydron + octadecanoate | periplasm | - | DHOJBIPI_03804 | -
Glycerophosphodiester phosphodiesterase (Glycerophosphoglycerol) | sn-glycero-3-phosphoglycerol(1-) + H2O => sn-glycerol 3-phosphate(2-) + glycerol + hydron | periplasm | 3.1.4.46 | DHOJBIPI_01649 | -
Lysophospholipase L1 (2-acylglycerophosphoglycerol, n-C16:0) (periplasm) | 1-hexadecanoyl-sn-glycero-3-phospho-(1'-sn-glycerol)(1-) + H2O => sn-glycero-3-phosphoglycerol(1-) + hydron + hexadecanoate | periplasm | - | DHOJBIPI_03804 | -
Phospholipase A2 (phosphatidylethanolamine, n-C16:0) (periplasm) | H2O + 1,2-dihexadecanoyl-sn-glycero-3-phosphoethanolamine zwitterion => 1-hexadecanoyl-sn-glycero-3-phosphoethanolamine zwitterion + hydron + hexadecanoate | periplasm | - | DHOJBIPI_04950 | -
Lysophospholipase L1 (2-acylglycerophosphoethanolamine, n-C16:0) (periplasm) | 1-hexadecanoyl-sn-glycero-3-phosphoethanolamine zwitterion + H2O => glycerophosphatidylethanolamine + hydron + hexadecanoate | periplasm | - | DHOJBIPI_03804 | -
Glycerophosphodiester phosphodiesterase (Glycerophosphoethanolamine) | glycerophosphatidylethanolamine + H2O => ethanolaminium(1+) + sn-glycerol 3-phosphate(2-) + hydron | periplasm | 3.1.4.2, 3.1.4.46 | DHOJBIPI_01649 | -
Lysophospholipase L1 (2-acylglycerophosphotidate, n-C18:0) (periplasm) | 1-stearoyl-sn-glycero-3-phosphate(2-) + H2O => sn-glycerol 3-phosphate(2-) + hydron + octadecanoate | periplasm | 3.1.1.5 | DHOJBIPI_03804 | -
Lysophospholipase L1 (2-acylglycerophosphoethanolamine, n-C14:0) (periplasm) | 1-myristoyl-sn-glycero-3-phosphoethanolamine zwitterion + H2O => glycerophosphatidylethanolamine + hydron + tetradecanoate | periplasm | - | DHOJBIPI_03804 | -
Lysophospholipase L1 (2-acylglycerophosphoglycerol, n-C14:0) (periplasm) | 1-tetradecanoyl-sn-glycero-3-phospho-(1'-sn-glycerol)(1-) + H2O => sn-glycero-3-phosphoglycerol(1-) + hydron + tetradecanoate | periplasm | - | DHOJBIPI_03804 | -
Lysophospholipase L2 (2-acylglycerophosphoethanolamine, n-C16:0) | 2-hexadecanoyl-sn-glycero-3-phosphoethanolamine zwitterion + H2O => glycerophosphatidylethanolamine + hydron + hexadecanoate | cytosol | 3.1.1.5 | DHOJBIPI_04946 | -
2-acyl-glycerophospho-ethanolamine acyltransferase (n-C16:0) | 2-hexadecanoyl-sn-glycero-3-phosphoethanolamine zwitterion + ATP(4-) + hexadecanoate => adenosine 5'-monophosphate(2-) + 1,2-dihexadecanoyl-sn-glycero-3-phosphoethanolamine zwitterion + diphosphate(3-) | cytosol | 2.3.1.40 | DHOJBIPI_01067 | -
Phospholipase A2 (phosphatidate, n-C16:0) (periplasm) | H2O + 1,2-dihexadecanoyl-sn-glycerol-3-phosphate(2-) => 1-palmitoyl-sn-glycerol 3-phosphate(2-) + hydron + hexadecanoate | periplasm | 3.1.1.4 | DHOJBIPI_04950 | -
Lysophospholipase L1 (2-acylglycerophosphotidate, n-C16:0) (periplasm) | 1-palmitoyl-sn-glycerol 3-phosphate(2-) + H2O => sn-glycerol 3-phosphate(2-) + hydron + hexadecanoate | periplasm | 3.1.1.5 | DHOJBIPI_03804 | -
Lysophospholipase L1 (2-acylglycerophosphotidate, n-C12:0) (periplasm) | 1-lauroyl-sn-glycerol 3-phosphate(2-) + H2O => dodecanoate + sn-glycerol 3-phosphate(2-) + hydron | periplasm | 3.1.1.5 | DHOJBIPI_03804 | -
Lysophospholipase L1 (2-acylglycerophosphoethanolamine, n-C12:0) (periplasm) | PE(12:0/0:0) + H2O => dodecanoate + glycerophosphatidylethanolamine + hydron | periplasm | - | DHOJBIPI_03804 | -
Phospholipase A2 (phosphatidylethanolamine, n-C18:0) (periplasm) | H2O + 1,2-distearoylphosphatidylethanolamine zwitterion => 1-stearoyl-sn-glycero-3-phosphoethanolamine + hydron + octadecanoate | periplasm | - | DHOJBIPI_04950 | -
Lysophospholipase L1 (2-acylglycerophosphoethanolamine, n-C18:0) (periplasm) | 1-stearoyl-sn-glycero-3-phosphoethanolamine + H2O => glycerophosphatidylethanolamine + hydron + octadecanoate | periplasm | - | DHOJBIPI_03804 | -
diacylglycerol kinase (n-C14:0) | 1,2 ditetradecanoylglycerol + ATP(4-) => ADP(3-) + hydron + 1,2-dimyrsitoylphosphatidate(2-) | cytosol | - | DHOJBIPI_04715 | -
Phosphatidate phosphatase (n-C14:0) | H2O + 1,2-dimyrsitoylphosphatidate(2-) => 1,2 ditetradecanoylglycerol + phosphate | cytosol | - | DHOJBIPI_02779 | -

Genes: DHOJBIPI_00362, DHOJBIPI_01649, DHOJBIPI_04946, DHOJBIPI_04950, DHOJBIPI_01067, DHOJBIPI_04125, DHOJBIPI_02779, DHOJBIPI_04851, DHOJBIPI_04819, DHOJBIPI_03804, DHOJBIPI_04715